agita_genomic (mishakula-group/Dechloromonas_agitata_GSM): Glycolysis / Gluconeogenesis
Organism: an organism or community that the file does not name
31 reactions and 24 genes.
The model file names no subsystems; reactions are grouped by the subsystem or pathway that their identifiers have in BiGG, VMH, KEGG or MetaCyc, so a group may be only a fragment of its pathway.

1. GTP:oxaloacetate carboxy-lyase (adding GTP;phosphoenolpyruvate-forming) (agitata_PEPCK_re_agitata_c), EC 4.1.1.32
   GTP0 [agitata_c] + Oxaloacetate0 [agitata_c] + 0.01 agitata_PEPCK_re_agitata_c upper bound [fraction_reaction] -> CO20 [agitata_c] + GDP0 [agitata_c] + Phosphoenolpyruvate0 [agitata_c]
   Genes: agitata_NZ_KI912532_1_247836_249617

2. ATP:pyruvate 2-O-phosphotransferase (agitata_PYK_agitata_c), EC 2.7.1.40
   ADP0 [agitata_c] + H+0 [agitata_c] + Phosphoenolpyruvate0 [agitata_c] + 0.01 agitata_PYK_agitata_c lower bound [fraction_reaction] -> ATP0 [agitata_c] + Pyruvate0 [agitata_c]
   Genes: agitata_NZ_KI912532_1_320533_321948

3. ATP:pyruvate,water phosphotransferase (agitata_PPS_agitata_c), EC 2.7.9.2
   ATP0 [agitata_c] + H2O0 [agitata_c] + Pyruvate0 [agitata_c] + 0.01 agitata_PPS_agitata_c upper bound [fraction_reaction] -> AMP0 [agitata_c] + 3 H+0 [agitata_c] + Phosphoenolpyruvate0 [agitata_c] + Phosphate0 [agitata_c]
   Genes: agitata_NZ_KI912532_1_2823158_2820798

4. (S)-Lactate:NAD+ oxidoreductase (agitata_LDH_L_agitata_c), EC 1.1.1.27
   L-Lactate0 [agitata_c] + NAD0 [agitata_c] + 0.01 agitata_LDH_L_agitata_c upper bound [fraction_reaction] <-> H+0 [agitata_c] + NADH0 [agitata_c] + Pyruvate0 [agitata_c] + 0.01 agitata_LDH_L_agitata_c lower bound [fraction_reaction]
   Genes: agitata_NZ_KI912532_1_242285_241002 or agitata_NZ_KI912532_1_2825652_2827037

5. D-glyceraldehyde-3-phosphate:NAD+ oxidoreductase (phosphorylating) (agitata_GAPD_agitata_c), EC 1.2.1.12
   Glyceraldehyde3-phosphate0 [agitata_c] + NAD0 [agitata_c] + Phosphate0 [agitata_c] + 0.01 agitata_GAPD_agitata_c upper bound [fraction_reaction] <-> 1,3-Bisphospho-D-glycerate0 [agitata_c] + H+0 [agitata_c] + NADH0 [agitata_c] + 0.01 agitata_GAPD_agitata_c lower bound [fraction_reaction]
   Genes: agitata_NZ_KI912532_1_317115_318125 or agitata_NZ_KI912532_1_318216_319217

6. ATP:3-phospho-D-glycerate 1-phosphotransferase (agitata_PGK_agitata_c), EC 2.7.2.3
   3-Phosphoglycerate0 [agitata_c] + ATP0 [agitata_c] + 0.01 agitata_PGK_agitata_c upper bound [fraction_reaction] <-> 1,3-Bisphospho-D-glycerate0 [agitata_c] + ADP0 [agitata_c] + 0.01 agitata_PGK_agitata_c lower bound [fraction_reaction]
   Genes: agitata_NZ_KI912532_1_319259_320434

7. Acetate:CoA ligase (ADP-forming) (agitata_rxn00172_agitata_c0_agitata_c), EC 6.2.1.13
   Acetate0 [agitata_c] + ATP0 [agitata_c] + CoA0 [agitata_c] + 0.01 agitata_rxn00172_agitata_c0_agitata_c upper bound [fraction_reaction] <-> Acetyl-CoA0 [agitata_c] + ADP0 [agitata_c] + Phosphate0 [agitata_c] + 0.01 agitata_rxn00172_agitata_c0_agitata_c lower bound [fraction_reaction]
   Genes: agitata_NZ_KI912532_1_278751_281369 or agitata_NZ_KI912532_1_2909158_2911848

8. dihydrolipoylprotein:NAD+ oxidoreductase (agitata_GCCc), EC 1.8.1.4, 1.6.4.3
   Dihydrolipolprotein0 [agitata_c] + NAD0 [agitata_c] + 0.01 agitata_GCCc upper bound [fraction_reaction] <-> H+0 [agitata_c] + Lipoylprotein0 [agitata_c] + NADH0 [agitata_c] + 0.01 agitata_GCCc lower bound [fraction_reaction]
   Genes: agitata_NZ_KI912532_1_2245045_2246496 or agitata_NZ_KI912532_1_454622_456052

9. enzyme N6-(dihydrolipoyl)lysine:NAD+ oxidoreductase (agitata_rxn15694_agitata_c0_agitata_c), EC 1.8.1.4, 1.6.4.3
   Enzyme N6-(dihydrolipoyl)lysine0 [agitata_c] + NAD0 [agitata_c] + 0.01 agitata_rxn15694_agitata_c0_agitata_c upper bound [fraction_reaction] <-> Enzyme N6-(lipoyl)lysine0 [agitata_c] + H+0 [agitata_c] + NADH0 [agitata_c] + 0.01 agitata_rxn15694_agitata_c0_agitata_c lower bound [fraction_reaction]
   Genes: agitata_NZ_KI912532_1_2245045_2246496 or agitata_NZ_KI912532_1_454622_456052

10. pyruvate:NAD+ 2-oxidoreductase (CoA-acetylating) (agitata_PDH_agitata_c), EC 1.2.4.1
   CoA0 [agitata_c] + NAD0 [agitata_c] + Pyruvate0 [agitata_c] + 0.01 agitata_PDH_agitata_c upper bound [fraction_reaction] -> Acetyl-CoA0 [agitata_c] + CO20 [agitata_c] + NADH0 [agitata_c]
   Genes: agitata_NZ_KI912532_1_1383531_1382638 or agitata_NZ_KI912532_1_2245045_2246496 or agitata_NZ_KI912532_1_453056_454255 or agitata_NZ_KI912532_1_454622_456052

11. 2-phospho-D-glycerate hydro-lyase (phosphoenolpyruvate-forming) (agitata_ENO_agitata_c), EC 4.2.1.11
   2-Phospho-D-glycerate0 [agitata_c] + 0.01 agitata_ENO_agitata_c upper bound [fraction_reaction] <-> H2O0 [agitata_c] + Phosphoenolpyruvate0 [agitata_c] + 0.01 agitata_ENO_agitata_c lower bound [fraction_reaction]
   Genes: agitata_NZ_KI912532_1_2787620_2786340

12. D-glyceraldehyde 3-phosphate:NADP+ oxidoreductase (agitata_rxn00779_agitata_c0_agitata_c), EC 1.2.1.9
   Glyceraldehyde3-phosphate0 [agitata_c] + H2O0 [agitata_c] + NADP0 [agitata_c] + 0.01 agitata_rxn00779_agitata_c0_agitata_c upper bound [fraction_reaction] -> 3-Phosphoglycerate0 [agitata_c] + 2 H+0 [agitata_c] + NADPH0 [agitata_c]
   Genes: agitata_NZ_KI912532_1_1338018_1336594

13. 2-Phospho-D-glycerate 2,3-phosphomutase (agitata_PGM_agitata_c), EC 5.4.2.12
   2-Phospho-D-glycerate0 [agitata_c] + 0.01 agitata_PGM_agitata_c upper bound [fraction_reaction] <-> 3-Phosphoglycerate0 [agitata_c] + 0.01 agitata_PGM_agitata_c lower bound [fraction_reaction]
   Genes: agitata_NZ_KI912532_1_602523_600925

14. 2,3-bisphospho-D-glycerate 2-phosphohydrolase (agitata_rxn01104_agitata_c0_agitata_c), EC 5.4.2.11, 3.1.3.13
   DPG0 [agitata_c] + H2O0 [agitata_c] + 0.01 agitata_rxn01104_agitata_c0_agitata_c upper bound [fraction_reaction] -> 3-Phosphoglycerate0 [agitata_c] + 2 H+0 [agitata_c] + Phosphate0 [agitata_c]

15. beta-D-Fructose 1,6-bisphosphate 1-phosphohydrolase (agitata_rxn15494_agitata_c0_agitata_c), EC 3.1.3.11
   beta-D-Fructose 1,6-bisphosphate0 [agitata_c] + H2O0 [agitata_c] + 0.01 agitata_rxn15494_agitata_c0_agitata_c upper bound [fraction_reaction] -> beta-D-Fructose 6-phosphate0 [agitata_c] + Phosphate0 [agitata_c]
   Genes: agitata_NZ_KI912532_1_313208_314212

16. alpha-D-Glucose 6-phosphate ketol-isomerase (agitata_rxn15364_agitata_c0_agitata_c), EC 5.3.1.9
   alpha-D-Glucose 6-phosphate0 [agitata_c] + 0.01 agitata_rxn15364_agitata_c0_agitata_c upper bound [fraction_reaction] <-> beta-D-Fructose 6-phosphate0 [agitata_c] + 0.01 agitata_rxn15364_agitata_c0_agitata_c lower bound [fraction_reaction]
   Genes: agitata_NZ_KI912532_1_1506005_1504437

17. ATP:D-fructose-6-phosphate 1-phosphotransferase (agitata_rxn15493_agitata_c0_agitata_c), EC 2.7.1.11
   ATP0 [agitata_c] + beta-D-Fructose 6-phosphate0 [agitata_c] + 0.01 agitata_rxn15493_agitata_c0_agitata_c upper bound [fraction_reaction] -> ADP0 [agitata_c] + beta-D-Fructose 1,6-bisphosphate0 [agitata_c] + H+0 [agitata_c]

18. beta-D-fructose-1,6-bisphosphate D-glyceraldehyde-3-phosphate-lyase (glycerone-phosphate-forming) (agitata_rxn15116_agitata_c0_agitata_c), EC 4.1.2.13, 4.1.2.7
   beta-D-Fructose 1,6-bisphosphate0 [agitata_c] + 0.01 agitata_rxn15116_agitata_c0_agitata_c upper bound [fraction_reaction] <-> Glycerone-phosphate0 [agitata_c] + Glyceraldehyde3-phosphate0 [agitata_c] + 0.01 agitata_rxn15116_agitata_c0_agitata_c lower bound [fraction_reaction]
   Genes: agitata_NZ_KI912532_1_322008_323066

19. D-glyceraldehyde-3-phosphate aldose-ketose-isomerase (agitata_TPI_agitata_c), EC 5.3.1.1
   Glyceraldehyde3-phosphate0 [agitata_c] + 0.01 agitata_TPI_agitata_c upper bound [fraction_reaction] <-> Glycerone-phosphate0 [agitata_c] + 0.01 agitata_TPI_agitata_c lower bound [fraction_reaction]
   Genes: agitata_NZ_KI912532_1_23876_23139

20. D-fructose-1,6-bisphosphate D-glyceraldehyde-3-phosphate-lyase (glycerone-phosphate-forming) (agitata_FBA_agitata_c), EC 4.1.2.13, 4.1.2.7
   D-fructose-1,6-bisphosphate0 [agitata_c] + 0.01 agitata_FBA_agitata_c upper bound [fraction_reaction] <-> Glycerone-phosphate0 [agitata_c] + Glyceraldehyde3-phosphate0 [agitata_c] + 0.01 agitata_FBA_agitata_c lower bound [fraction_reaction]
   Genes: agitata_NZ_KI912532_1_322008_323066

21. ATP:D-glucose 6-phosphotransferase (agitata_HEX1_agitata_c), EC 2.7.1.1, 2.7.1.2
   ATP0 [agitata_c] + D-Glucose0 [agitata_c] + 0.01 agitata_HEX1_agitata_c upper bound [fraction_reaction] -> ADP0 [agitata_c] + D-glucose-6-phosphate0 [agitata_c] + H+0 [agitata_c]
   Genes: agitata_NZ_KI912532_1_1518176_1517277

22. alpha-D-Glucose 6-phosphate ketol-isomerase (agitata_rxn01977_agitata_c0_agitata_c), EC 5.3.1.9
   D-glucose-6-phosphate0 [agitata_c] + 0.01 agitata_rxn01977_agitata_c0_agitata_c upper bound [fraction_reaction] <-> beta-D-Glucose 6-phosphate0 [agitata_c] + 0.01 agitata_rxn01977_agitata_c0_agitata_c lower bound [fraction_reaction]
   Genes: agitata_NZ_KI912532_1_1506005_1504437

23. beta-D-Glucose 6-phosphate ketol-isomerase (agitata_rxn02380_agitata_c0_agitata_c), EC 5.3.1.9
   beta-D-Glucose 6-phosphate0 [agitata_c] + 0.01 agitata_rxn02380_agitata_c0_agitata_c upper bound [fraction_reaction] <-> D-fructose-6-phosphate0 [agitata_c] + 0.01 agitata_rxn02380_agitata_c0_agitata_c lower bound [fraction_reaction]
   Genes: agitata_NZ_KI912532_1_1506005_1504437

24. ATP:alpha-D-glucose-1-phosphate adenylyltransferase (agitata_GLGC_agitata_c), EC 2.7.7.27
   ATP0 [agitata_c] + Glucose-1-phosphate0 [agitata_c] + 0.01 agitata_GLGC_agitata_c upper bound [fraction_reaction] <-> ADPglucose0 [agitata_c] + PPi0 [agitata_c] + 0.01 agitata_GLGC_agitata_c lower bound [fraction_reaction]
   Genes: agitata_NZ_KI912532_1_1513454_1512243

25. ATP:beta-D-glucose 6-phosphotransferase (agitata_rxn01169_agitata_c0_agitata_c), EC 2.7.1.1, 2.7.1.2
   ATP0 [agitata_c] + beta-D-Glucose0 [agitata_c] + 0.01 agitata_rxn01169_agitata_c0_agitata_c upper bound [fraction_reaction] -> ADP0 [agitata_c] + beta-D-Glucose 6-phosphate0 [agitata_c] + H+0 [agitata_c]
   Genes: agitata_NZ_KI912532_1_1518176_1517277

26. ATP:alpha-D-glucose 6-phosphotransferase (agitata_rxn15249_agitata_c0_agitata_c), EC 2.7.1.1, 2.7.1.2
   alpha-D-Glucose0 [agitata_c] + ATP0 [agitata_c] + 0.01 agitata_rxn15249_agitata_c0_agitata_c upper bound [fraction_reaction] -> ADP0 [agitata_c] + alpha-D-Glucose 6-phosphate0 [agitata_c] + H+0 [agitata_c]
   Genes: agitata_NZ_KI912532_1_1518176_1517277

27. ITP:D-glucose 6-phosphotransferase (agitata_r0354_agitata_c), EC 2.7.1.1, 2.7.1.2
   D-Glucose0 [agitata_c] + ITP0 [agitata_c] + 0.01 agitata_r0354_agitata_c upper bound [fraction_reaction] -> D-glucose-6-phosphate0 [agitata_c] + H+0 [agitata_c] + IDP0 [agitata_c]
   Genes: agitata_NZ_KI912532_1_1518176_1517277

28. ITP:oxaloacetate carboxy-lyase (adding ITP; phosphoenolpyruvate-forming) (agitata_rxn00519_agitata_c0_agitata_c), EC 4.1.1.32
   ITP0 [agitata_c] + Oxaloacetate0 [agitata_c] + 0.01 agitata_rxn00519_agitata_c0_agitata_c upper bound [fraction_reaction] -> CO20 [agitata_c] + IDP0 [agitata_c] + Phosphoenolpyruvate0 [agitata_c]
   Genes: agitata_NZ_KI912532_1_247836_249617

29. Ethanol:NADP+ oxidoreductase (agitata_ALCD2y_agitata_c), EC 1.1.1.2
   Ethanol0 + NADP0 -> Acetaldehyde0 + H+0 + NADPH0  (agitata_c)
   Genes: agitata_NZ_KI912532_1_2258826_2259962 Closed in the default model.

30. dATP:D-glucose 6-phosphotransferase (agitata_r0355_agitata_c), EC 2.7.1.1, 2.7.1.2
   dATP0 [agitata_c] + D-Glucose0 [agitata_c] + 0.01 agitata_r0355_agitata_c upper bound [fraction_reaction] -> dADP0 [agitata_c] + D-glucose-6-phosphate0 [agitata_c] + H+0 [agitata_c]
   Genes: agitata_NZ_KI912532_1_1518176_1517277

31. R03270 (agitata_rxn02342_agitata_c0_agitata_c), EC 1.2.4.1
   2-Hydroxyethyl-ThPP0 [agitata_c] + Lipoamide0 [agitata_c] + 0.01 agitata_rxn02342_agitata_c0_agitata_c upper bound [fraction_reaction] <-> S-Acetyldihydrolipoamide0 [agitata_c] + TPP0 [agitata_c] + 0.01 agitata_rxn02342_agitata_c0_agitata_c lower bound [fraction_reaction]
   Genes: agitata_NZ_KI912532_1_1383531_1382638

Genes: agitata_NZ_KI912532_1_2823158_2820798, agitata_NZ_KI912532_1_320533_321948, agitata_NZ_KI912532_1_1383531_1382638, agitata_NZ_KI912532_1_2245045_2246496, agitata_NZ_KI912532_1_453056_454255, agitata_NZ_KI912532_1_454622_456052, agitata_NZ_KI912532_1_278751_281369, agitata_NZ_KI912532_1_2909158_2911848, agitata_NZ_KI912532_1_1518176_1517277, agitata_NZ_KI912532_1_247836_249617, agitata_NZ_KI912532_1_2787620_2786340, agitata_NZ_KI912532_1_242285_241002, agitata_NZ_KI912532_1_2825652_2827037, agitata_NZ_KI912532_1_2258826_2259962, agitata_NZ_KI912532_1_1513454_1512243, agitata_NZ_KI912532_1_23876_23139, agitata_NZ_KI912532_1_1338018_1336594, agitata_NZ_KI912532_1_317115_318125, agitata_NZ_KI912532_1_318216_319217, agitata_NZ_KI912532_1_322008_323066, agitata_NZ_KI912532_1_319259_320434, agitata_NZ_KI912532_1_602523_600925, agitata_NZ_KI912532_1_1506005_1504437, agitata_NZ_KI912532_1_313208_314212